Membrane bioenergetics in an organism or community that the file does not name
Subsystem of SRR9274759.asm1 (Gibbons-Lab/2021_microbiome_course_data), a genome-scale metabolic model of an organism or community that the file does not name. It holds 3 reactions and 3 genes.
The model file names no subsystems; reactions are grouped by the subsystem or pathway that their identifiers have in BiGG, VMH, KEGG or MetaCyc, so a group may be only a fragment of its pathway.

reaction | equation | compartment | EC | gene rule | PMID
CYTB_B2: Menaquinol oxidase  71 protons | 2 H+ [cytosol] + Menaquinol 7 [cytosol] + 0.5 O2 [cytosol] → H2O [cytosol] + 2 H+ [extracellular space] + Menaquinone 7 [cytosol] | several | - | k141_8_16 | -
FMNRy: FMN reductase  NADPH dependent | FMN C17H19N4O9P + H+ + NADPH → Flavin mononucleotide reduced C17H21N4O9P + NADP+ | cytosol | - | k141_154_10 | -
NTR3B: Nitrate reductase | 2 H+ [cytosol] + Menaquinol 7 [cytosol] + Nitrate [cytosol] → H2O [cytosol] + 2 H+ [extracellular space] + Menaquinone 7 [cytosol] + Nitrite [cytosol] | several | - | k141_156_7 | -

Genes: k141_8_16, k141_154_10, k141_156_7